One subsystem of 36874.15 (emmamglass/ProbioticsAndWomensHealth), a genome-scale metabolic model of Porphyromonas cangingivalis: 9 reactions and 10 genes.
The model file names no subsystems; reactions are grouped by the subsystem or pathway that their identifiers have in BiGG, VMH, KEGG or MetaCyc, so a group may be only a fragment of its pathway.
Identifiers like dau:Daud_2046 are KEGG genes, often of other species, which seem to stand in for this genome's matching genes.

1. 5'-deoxy-5-fluorocytidine aminohydrolase, EC 3.5.4.5
   5'-Deoxy-5-fluorocytidine + H2O + H+ <-> Doxifluridine + NH3  (cytosol)
   Genes: dau:Daud_2046 or pcag:NCTC12856_01025

2. 6-Methylthiopurine 5'-Monophosphate Ribonucleotide:Diphosphate Phospho-D-Ribosyltransferase, EC 2.4.2.8
   6-Methylmercaptopurine + PRPP <-> 6-Methylthioinosine-5'-monophosphate + PPi + H+  (cytosol)
   Genes: pcag:NCTC12856_00058

3. 6-Thioinosine 5'-Monophosphate:Diphosphate Phospho-D-Ribosyltransferase, EC 2.4.2.8
   Mercaptopurine + PRPP <-> 6-Thioinosine 5'-monophosphate + PPi + H+  (cytosol)
   Genes: pcag:NCTC12856_00058

4. 6-thioinosine 5'-monophosphate:NAD+ oxidoreductase, EC 1.1.1.205
   H2O + NAD + 6-Thioinosine 5'-monophosphate <-> 6-Thioxanthine 5'-monophosphate + NADH + H+  (cytosol)
   Genes: mig:Metig_1011 or pcag:NCTC12856_00520

5. 6-Thioxanthine 5'-Monophosphate:L-Glutamine Amido-Ligase (Amp-Forming), EC 6.3.5.2
   H2O + ATP + L-Glutamine + 6-Thioxanthine 5'-monophosphate <-> 6-Thioguanosine monophosphate + PPi + AMP + L-Glutamate + 3 H+  (cytosol)
   Genes: pcag:NCTC12856_00838

6. 6-Thioguanosine Monophosphate:Diphosphate Phospho-D-Ribosyltransferase, EC 2.4.2.8
   Thioguanine + PRPP <-> 6-Thioguanosine monophosphate + PPi + H+  (cytosol)
   Genes: pcag:NCTC12856_00058

7. ATP:5-fluorodeoxyuridine 5'-phosphotransferase, EC 2.7.1.21
   Floxuridine + ATP <-> 5-Fluorodeoxyuridine monophosphate + ADP + H+  (cytosol)
   Genes: pcag:NCTC12856_01801

8. 5-fluorouridine:phosphate alpha-D-ribosyltransferase, EC 2.4.2.3
   5-FU + Ribose 1-phosphate -> 5-Fluorouridine + Phosphate  (cytosol)
   Genes: pcag:NCTC12856_02061

9. ATP:5-fluorouridine 5'-phosphotransferase, EC 2.7.1.48
   5-Fluorouridine + ATP <-> 5-Fluorouridine monophosphate + ADP + H+  (cytosol)
   Genes: pcag:NCTC12856_01598 or pcag:NCTC12856_00441

Subsystem: Drug metabolism - other enzymes